Gut microbiome atlas model msp_0540: Pyruvate metabolism
Organism: [Clostridium] sp. CAG:448 (metagenomic species pangenome msp_0540)
9 reactions.
The model file names no subsystems; reactions are grouped by the subsystem or pathway that their identifiers have in BiGG, VMH, KEGG or MetaCyc, so a group may be only a fragment of its pathway.

1. (S)-Malate:NADP+ oxidoreductase(oxaloacetate-decarboxylating), EC 1.1.1.38, 1.1.1.39, 1.1.1.40, 4.1.1.3
   NAD + L-Malate <=> NADH + CO2 + Pyruvate  (cytosol)

2. ATP:pyruvate,water phosphotransferase, EC 2.7.9.2
   H2O + ATP + Pyruvate => Phosphate + AMP + Phosphoenolpyruvate + H+  (cytosol)

3. ATP:pyruvate,orthophosphate phosphotransferase, EC 2.7.9.1
   PPi + AMP + Phosphoenolpyruvate => ATP + Phosphate + Pyruvate + H+  (cytosol)

4. Acetyl-CoA:formate C-acetyltransferase, EC 2.3.1.54
   CoA + Pyruvate => Acetyl-CoA + Formate  (cytosol)

5. (S)-Malate:NADP+ oxidoreductase(oxaloacetate-decarboxylating), EC 1.1.1.38, 1.1.1.39, 1.1.1.40, 4.1.1.3
   NADP + L-Malate <=> NADPH + CO2 + Pyruvate  (cytosol)

6. (R)-Lactate:NAD+ oxidoreductase, EC 1.1.1.28
   NADH + Pyruvate + H+ => NAD + D-Lactate  (cytosol)

7. NTP:pyruvate O2-phosphotransferase, EC 2.7.1.40
   Phosphoenolpyruvate + NDP => Pyruvate + NTP  (cytosol)

8. Oxaloacetate carboxy-lyase, EC 4.1.1.3
   Oxaloacetate + H+ => CO2 + Pyruvate  (cytosol)

9. S-(2-Hydroxyacyl)glutathione hydrolase, EC 3.1.2.6
   H2O + (R)-S-Lactoylglutathione => GSH + H+ + D-Lactate  (cytosol)